One subsystem of SRR9274781.asm1 (Gibbons-Lab/2021_microbiome_course_data), a genome-scale metabolic model of an organism or community that the file does not name: 6 reactions and 7 genes.
The model file names no subsystems; reactions are grouped by the subsystem or pathway that their identifiers have in BiGG, VMH, KEGG or MetaCyc, so a group may be only a fragment of its pathway.

1. Acetyl-CoA synthase (propionate), EC 6.2.1.17
   ATP + CoA + Propionate (n-C3:0) -> AMP + Propanoyl-CoA + Diphosphate  (cytosol)
   Genes: k141_2601_10

2. PACPT_1
   CoA + Propionyladenylate <-> AMP + Propanoyl-CoA  (cytosol)
   Genes: k141_2601_10

3. Propionyl-CoA carboxylase, EC 6.4.1.3
   ATP + Bicarbonate + Propanoyl-CoA -> ADP + H+ + (S)-Methylmalonyl-CoA + Phosphate  (cytosol)
   Genes: k141_1148_1 or k141_3333_1 or k141_409_13 or k141_507_30 or (k141_1244_2 and k141_507_30)

4. PPNDH2
   FAD + Propanoyl-CoA <-> FADH2 + Propenoyl-CoA  (cytosol)
   Genes: k141_3942_31

5. APAT_1
   ATP + Propionate (n-C3:0) <-> Propionyladenylate + Diphosphate  (cytosol)
   Genes: k141_2601_10

6. (S)-Methylmalonate semialdehyde:NAD+ oxidoreductase (CoA-propanoylating), EC 1.2.1.27
   CoA + (S)-Methylmalonate semialdehyde + NAD+ -> CO2 + NADH + Propanoyl-CoA  (cytosol)
   Genes: k141_3942_31

Genes: k141_2601_10, k141_3942_31, k141_1148_1, k141_3333_1, k141_409_13, k141_507_30, k141_1244_2

Subsystem: Propanoate metabolism